Fructose and mannose metabolism in Helicobacter pylori 26695-1
Subsystem of 1391726.3 (emmamglass/PATHGENN), a genome-scale metabolic model of Helicobacter pylori 26695-1. It holds 7 reactions and 7 genes.
The model file names no subsystems; reactions are grouped by the subsystem or pathway that their identifiers have in BiGG, VMH, KEGG or MetaCyc, so a group may be only a fragment of its pathway.
Identifiers like hpy:HP0574 are KEGG genes, often of other species, which seem to stand in for this genome's matching genes.

- D-Allose 6-phosphate <-> Allulose 6-phosphate in the cytosol. D-Allose-6-Phosphate Aldose-Ketose-Isomerase (EC 5.3.1.-), encoded by hpy:HP0574.
- D-fructose-1-phosphate <-> D-Glyceraldehyde + Glycerone-phosphate in the cytosol. D-Fructose 1-phosphate D-glyceraldehyde-3-phosphate-lyase (EC 4.1.2.13), encoded by hpy:HP0176.
- L-Fuculose1-phosphate <-> L-Lactaldehyde + Glycerone-phosphate in the cytosol. L-Fuculose-1-Phosphate Lactaldehyde-Lyase (EC 4.1.2.17), encoded by heo:C694_00555.
- D-Mannose1-phosphate + GTP -> PPi + GDP-mannose in the cytosol. Mannose-1-Phosphate Guanylyltransferase (EC 2.7.7.13), encoded by hpy:HP0043.
- GDP-mannose -> H2O + GDP-4-dehydro-D-rhamnose in the cytosol. GDP-D-mannose 4,6-dehydratase (EC 4.2.1.47), encoded by hpy:HP0044.
- GDP-4-dehydro-D-rhamnose + NADPH + H+ <-> GDP-L-fucose + NADP in the cytosol. GDP-L-fucose synthase (EC 1.1.1.271), encoded by hpy:HP0045.
- D-Mannose1-phosphate <-> D-mannose-6-phosphate in the cytosol. D-Mannose 6-phosphate 1,6-phosphomutase (EC 5.4.2.8), encoded by hpy:HP1275.

Genes: hpy:HP0574, hpy:HP0045, hpy:HP0176, heo:C694_00555, hpy:HP0044, hpy:HP0043, hpy:HP1275